Streptomycin biosynthesis in Ruminococcus bromii
Subsystem of . (ModelSEED/MicrobiomeNotebooks), a genome-scale metabolic model of Ruminococcus bromii. It holds 4 reactions and 4 genes.
The model file names no subsystems; reactions are grouped by the subsystem or pathway that their identifiers have in BiGG, VMH, KEGG or MetaCyc, so a group may be only a fragment of its pathway.

1. dTDPglucose 4,6-hydro-lyase (rxn01997_c0), EC 4.2.1.46
   dTDPglucose → H2O + dTDP-4-oxo-6-deoxy-D-glucose  (cytosol)
   Genes: GDHELL_00320 or GDHELL_09635

2. dTDP-4-dehydro-6-deoxy-D-glucose 3,5-epimerase (rxn02000_c0), EC 5.1.3.13
   dTDP-4-oxo-6-deoxy-D-glucose ⇌ dTDP-4-oxo-L-rhamnose  (cytosol)
   Genes: GDHELL_05670

3. ATP:D-glucose 6-phosphotransferase (rxn00216_c0), EC 2.7.1.1, 2.7.1.2
   ATP + D-Glucose ⇌ ADP + H+ + D-glucose-6-phosphate  (cytosol)
   Genes: GDHELL_05985

4. 1D-myo-inositol-3-phosphate lyase (isomerizing) (rxn05072_c0), EC 5.5.1.4
   D-glucose-6-phosphate → Inositol 3-phosphate  (cytosol)